KBase model GCF_000092225.1: Lysine biosynthesis
Organism: Tsukamurella paurometabola DSM 20162
8 reactions and 6 genes.
The model file names no subsystems; reactions are grouped by the subsystem or pathway that their identifiers have in BiGG, VMH, KEGG or MetaCyc, so a group may be only a fragment of its pathway.

- L-2-Amino-6-oxopimelate → H2O + H+ + tetrahydrodipicolinate in the cytosol. rxn03012 (EC 3.5.99.-), no gene assigned. KEGG R04336.
- CoA + N-Succinyl-L-2-amino-6-oxopimelate → H2O + Succinyl-CoA + tetrahydrodipicolinate in the cytosol. Succinyl-CoA:2,3,4,5-tetrahydropyridine-2,6-dicarboxylate N-succinyltransferase (EC 2.3.1.117), encoded by TPAU_RS05790. KEGG R04365.
- H2O + N-Succinyl-L-2,6-diaminopimelate ⇌ Succinate + LL-2,6-Diaminopimelate in the cytosol. N-Succinyl-LL-2,6-diaminoheptanedioate amidohydrolase (EC 3.5.1.18), encoded by TPAU_RS05800. KEGG R02734.
- LL-2,6-Diaminopimelate ⇌ meso-2,6-Diaminopimelate in the cytosol. LL-2,6-Diaminoheptanedioate 2-epimerase (EC 5.1.1.7), encoded by TPAU_RS09005. KEGG R02735.
- ATP + meso-2,6-Diaminopimelate + UDP-N-acetylmuramoyl-L-alanyl-D-glutamate → ADP + Phosphate + H+ + UDP-N-acetylmuramoyl-L-alanyl-D-gamma-glutamyl-meso-2-6-diaminopimelate in the cytosol. UDP-N-acetylmuramoyl-L-alanyl-D-glutamate:(L)-meso-2,6-diaminoheptanedioate gamma-ligase (ADP-forming) (EC 6.3.2.13), encoded by TPAU_RS13260. KEGG R02788.
- ATP + Ala-Ala + UDP-N-acetylmuramoyl-L-alanyl-D-gamma-glutamyl-meso-2-6-diaminopimelate → ADP + Phosphate + H+ + UDP-N-acetylmuramoyl-L-alanyl-D-glutamyl-6-carboxy-L-lysyl-D-alanyl- D-alanine in the cytosol. UDP-N-acetylmuramoyl-L-alanyl-D-glutamyl-meso-2,6-diaminoheptanedioate:D-alanyl-D-alanine ligase(ADP-forming) (EC 6.3.2.10, 6.3.2.15), no gene assigned. KEGG R04617.
- H+ + meso-2,6-Diaminopimelate → CO2 + L-Lysine in the cytosol. meso-2,6-diaminoheptanedioate carboxy-lyase (L-lysine-forming) (EC 4.1.1.20), encoded by TPAU_RS21425 and TPAU_RS06145. KEGG R00451.
- NADPH + H+ + Dihydrodipicolinate → NADP + tetrahydrodipicolinate in the cytosol. 2,3,4,5-Tetrahydrodipicolinate:NADP+ oxidoreductase (EC 1.3.1.26), no gene assigned. KEGG R04199.

Genes: TPAU_RS09005, TPAU_RS13260, TPAU_RS21425, TPAU_RS06145, TPAU_RS05790, TPAU_RS05800